One subsystem of 2702.178 (emmamglass/bacterialvaginosis_interactions), a genome-scale metabolic model of Gardnerella vaginalis: 3 reactions and 5 genes.
The model file names no subsystems; reactions are grouped by the subsystem or pathway that their identifiers have in BiGG, VMH, KEGG or MetaCyc, so a group may be only a fragment of its pathway.
The model names genes by KEGG entries, such as gvh:HMPREF9231_0806. These are probably homologs, not this organism's own genes.

1. ATP:carbamate phosphotransferase, EC 2.7.2.2
   Carbamate + ATP <-> ADP + Carbamoylphosphate  (cytosol)
   Genes: haxi:HAALTHF_04080n or gvh:HMPREF9231_0806 or gvh:HMPREF9231_0807

2. ammonium-hydroxide:NADP+ oxidoreductase, EC 1.7.1.4
   Nitrite + 3 NADH + 4 H+ -> NH4OH + H2O + 3 NAD  (cytosol)
   Genes: mah:MEALZ_2286

3. reduced ferredoxin:dinitrogen oxidoreductase (ATP-hydrolysing), EC 1.18.6.1
   N2 + 16 H2O + 16 ATP + 8 Reducedferredoxin <-> H2 + 16 ADP + 16 Phosphate + 2 NH3 + 6 H+ + 8 Oxidizedferredoxin  (cytosol)
   Genes: cyp:PCC8801_1785

Subsystem: Nitrogen metabolism